Biosynthesis of cofactors - Aquimarina sp. TRL1
KEGG pathway aqr01240
Organism: Aquimarina sp. TRL1 (Prokaryotes > Bacteria > Bacteroidota > Aquimarina)
Genes are placed on KEGG's reference pathway by orthology. The organism may not use every step.
Only part of this genome's gene assignments is listed here.
Class: Pathway map

Heme biosynthesis, plants and bacteria, glutamate => heme (module M00121, complete in this genome):
Step 1: L-Glutamate => L-Glutamyl-tRNA(Glu). Reaction R05578.
Step 2: L-Glutamyl-tRNA(Glu) => (S)-4-Amino-5-oxopentanoate. L-Glutamyl-tRNA(Glu) + NADPH + H+ <=> (S)-4-Amino-5-oxopentanoate + tRNA(Glu) + NADP+ (R04109, EC 1.2.1.70). Catalysed by glutamyl-tRNA reductase: hemA (HN014_07820).
Step 3: (S)-4-Amino-5-oxopentanoate => 5-Aminolevulinate. 5-Aminolevulinate <=> (S)-4-Amino-5-oxopentanoate (R02272, EC 5.4.3.8). Catalysed by glutamate-1-semialdehyde 2,1-aminomutase: hemL (HN014_02645).
Step 4: 5-Aminolevulinate => Porphobilinogen. 2 5-Aminolevulinate <=> Porphobilinogen + 2 H2O (R00036, EC 4.2.1.24). Catalysed by porphobilinogen synthase: hemB (HN014_07890).
Step 5: Porphobilinogen => Hydroxymethylbilane. 4 Porphobilinogen + H2O <=> Hydroxymethylbilane + 4 Ammonia (R00084, EC 2.5.1.61). Catalysed by hydroxymethylbilane synthase: hemC (HN014_07825).
Step 6: Hydroxymethylbilane => Uroporphyrinogen III. Reaction R03165.
Step 7: Uroporphyrinogen III => Coproporphyrinogen III. Uroporphyrinogen III <=> Coproporphyrinogen III + 4 CO2 (R03197, EC 4.1.1.37). Catalysed by uroporphyrinogen decarboxylase: hemE (HN014_07835).
Step 8: Coproporphyrinogen III => Protoporphyrinogen IX. Coproporphyrinogen III + Oxygen <=> Protoporphyrinogen IX + 2 CO2 + 2 H2O (R03220, EC 1.3.3.3). Catalysed by coproporphyrinogen III oxidase: hemF (HN014_07845). Alternatively: Coproporphyrinogen III + 2 S-Adenosyl-L-methionine <=> Protoporphyrinogen IX + 2 CO2 + 2 L-Methionine + 2 5'-Deoxyadenosine (R06895, EC 1.3.98.3). Catalysed by oxygen-independent coproporphyrinogen III oxidase: hemN (HN014_05560).
Step 9: Protoporphyrinogen IX => Protoporphyrin. Reaction R03222 or R09489 or R12605.
Step 10: Protoporphyrin => Heme. Protoporphyrin + Fe2+ <=> Heme + 2 H+ (R00310, EC 4.98.1.1). Catalysed by protoporphyrin/coproporphyrin ferrochelatase: hemH (HN014_07805).

Lipoic acid biosynthesis, plants and bacteria, octanoyl-ACP => dihydrolipoyl-E2/H (module M00881, complete in this genome):
Step 1: Octanoyl-[acp] => [Lipoyl-carrier protein E2]-N6-octanoyl-L-lysine. Octanoyl-[acp] + Lipoyl-carrier protein E2 <=> [Lipoyl-carrier protein E2]-N6-octanoyl-L-lysine + Acyl-carrier protein (R12427, EC 2.3.1.181). Catalysed by lipoyl(octanoyl) transferase: lipB (HN014_02570).
Step 2: [Lipoyl-carrier protein E2]-N6-octanoyl-L-lysine => Enzyme N6-(dihydrolipoyl)lysine. [Lipoyl-carrier protein E2]-N6-octanoyl-L-lysine + [Fe-S] cluster scaffold protein carrying a [4Fe-4S]2+ cluster + 2 S-Adenosyl-L-methionine + 2 Reduced [2Fe-2S] ferredoxin + 8 H+ <=> Enzyme N6-(dihydrolipoyl)lysine + [Fe-S] cluster scaffold protein + 2 Hydrogen sulfide + 4 Fe2+ + 2 L-Methionine + 2 5'-Deoxyadenosine + 2 Oxidized [2Fe-2S] ferredoxin (R12423, EC 2.8.1.8). Catalysed by lipoyl synthase: lipA (HN014_00820).
Step 3: From the substrate of step 1: Octanoyl-[acp] => [Glycine cleavage system H]-N6-octanoyl-L-lysine. Octanoyl-[acp] + Glycine cleavage system H <=> [Glycine cleavage system H]-N6-octanoyl-L-lysine + Acyl-carrier protein (R12428, EC 2.3.1.181). Catalysed by lipoyl(octanoyl) transferase: lipB.
Step 4: [Glycine cleavage system H]-N6-octanoyl-L-lysine => Dihydrolipoylprotein. [Glycine cleavage system H]-N6-octanoyl-L-lysine + [Fe-S] cluster scaffold protein carrying a [4Fe-4S]2+ cluster + 2 S-Adenosyl-L-methionine + 2 Reduced [2Fe-2S] ferredoxin + 8 H+ <=> Dihydrolipoylprotein + [Fe-S] cluster scaffold protein + 2 Hydrogen sulfide + 4 Fe2+ + 2 L-Methionine + 2 5'-Deoxyadenosine + 2 Oxidized [2Fe-2S] ferredoxin (R12424, EC 2.8.1.8). Catalysed by lipoyl synthase: lipA.

Biotin biosynthesis, pimeloyl-ACP/CoA => biotin (module M00123, complete in this genome):
Step 1: Pimeloyl-[acyl-carrier protein] => 8-Amino-7-oxononanoate. Reaction R10124.
Step 2: New starting compound: Pimeloyl-CoA => 8-Amino-7-oxononanoate. Reaction R03210.
Step 3: 8-Amino-7-oxononanoate => 7,8-Diaminononanoate. S-Adenosyl-L-methionine + 8-Amino-7-oxononanoate <=> S-Adenosyl-4-methylthio-2-oxobutanoate + 7,8-Diaminononanoate (R03231, EC 2.6.1.62). Catalysed by adenosylmethionine---8-amino-7-oxononanoate aminotransferase: bioA (HN014_06125).
Step 4: 7,8-Diaminononanoate => Dethiobiotin. ATP + 7,8-Diaminononanoate + CO2 <=> ADP + Orthophosphate + Dethiobiotin (R03182, EC 6.3.3.3). Catalysed by dethiobiotin synthetase: bioD (HN014_06130).
Step 5: Dethiobiotin => Biotin. Dethiobiotin + Sulfur donor + 2 S-Adenosyl-L-methionine + 2 e- + 2 H+ <=> Biotin + 2 L-Methionine + 2 5'-Deoxyadenosine (R01078, EC 2.8.1.6). Catalysed by biotin synthase: bioB (HN014_06105).

Menaquinone biosynthesis, chorismate (+ polyprenyl-PP) => menaquinol (module M00116, partly present):
Step 1: Chorismate <=> Isochorismate. Reaction R01717.
Step 2: Isochorismate => 2-Succinyl-5-enolpyruvyl-6-hydroxy-3-cyclohexene-1-carboxylate. Isochorismate + 2-Oxoglutarate <=> 2-Succinyl-5-enolpyruvyl-6-hydroxy-3-cyclohexene-1-carboxylate + CO2 (R08165, EC 2.2.1.9). Catalysed by 2-succinyl-5-enolpyruvyl-6-hydroxy-3-cyclohexene-1-carboxylate synthase: menD (HN014_16645).
Step 3: 2-Succinyl-5-enolpyruvyl-6-hydroxy-3-cyclohexene-1-carboxylate => (1R,6R)-6-Hydroxy-2-succinylcyclohexa-2,4-diene-1-carboxylate. Reaction R08166.
Step 4: (1R,6R)-6-Hydroxy-2-succinylcyclohexa-2,4-diene-1-carboxylate => 2-Succinylbenzoate. Reaction R04031.
Step 5: 2-Succinylbenzoate => 2-Succinylbenzoyl-CoA. ATP + 2-Succinylbenzoate + CoA <=> AMP + Diphosphate + 2-Succinylbenzoyl-CoA (R04030, EC 6.2.1.26). Catalysed by o-succinylbenzoate---CoA ligase: HN014_18475.
Step 6: 2-Succinylbenzoyl-CoA => 1,4-Dihydroxy-2-naphthoyl-CoA. Reaction R07263.
Step 7: 1,4-Dihydroxy-2-naphthoyl-CoA => 1,4-Dihydroxy-2-naphthoate. 1,4-Dihydroxy-2-naphthoyl-CoA + H2O <=> 1,4-Dihydroxy-2-naphthoate + CoA (R07262, EC 3.1.2.28). Catalysed by 1,4-dihydroxy-2-naphthoyl-CoA hydrolase: HN014_16635.
Step 8: 1,4-Dihydroxy-2-naphthoate + all-trans-Polyprenyl diphosphate => Demethylmenaquinol. all-trans-Polyprenyl diphosphate + 1,4-Dihydroxy-2-naphthoate <=> Demethylmenaquinol + Diphosphate + CO2 (R10757, EC 2.5.1.74). Catalysed by 1,4-dihydroxy-2-naphthoate polyprenyltransferase: menA (HN014_18495).
Step 9: Demethylmenaquinol => Menaquinol. Demethylmenaquinol + S-Adenosyl-L-methionine <=> Menaquinol + S-Adenosyl-L-homocysteine (R09736, EC 2.1.1.163). Catalysed by demethylmenaquinone methyltransferase / 2-methoxy-6-polyprenyl-1,4-benzoquinol methylase: ubiE (HN014_11605).

NAD biosynthesis, aspartate => quinolinate => NAD (module M00115, partly present):
Step 1: L-Aspartate => Iminoaspartate. L-Aspartate + Oxygen <=> Iminoaspartate + Hydrogen peroxide (R00481, EC 1.4.3.16). Catalysed by L-aspartate oxidase: nadB (HN014_19815).
Step 2: Iminoaspartate => Quinolinate. Quinolinate + 2 H2O + Orthophosphate <=> Iminoaspartate + Glycerone phosphate (R04292, EC 2.5.1.72). Catalysed by quinolinate synthase: nadA (HN014_19820).
Step 3: Quinolinate => Nicotinate D-ribonucleotide. Nicotinate D-ribonucleotide + Diphosphate + CO2 <=> Quinolinate + 5-Phospho-alpha-D-ribose 1-diphosphate (R03348, EC 2.4.2.19). Catalysed by nicotinate-nucleotide pyrophosphorylase (carboxylating): nadC (HN014_19280).
Step 4: Nicotinate D-ribonucleotide => Deamino-NAD+. Reaction R03005.
Step 5: Deamino-NAD+ => NAD+. ATP + Deamino-NAD+ + Ammonia <=> AMP + Diphosphate + NAD+ (R00189, EC 6.3.1.5). Catalysed by NAD+ synthase: nadE (HN014_10430).

Further reactions:
- Uroporphyrinogen III => Precorrin 2. 2 S-Adenosyl-L-methionine + Uroporphyrinogen III <=> 2 S-Adenosyl-L-homocysteine + Precorrin 2 (R03194, EC 2.1.1.107). Catalysed by uroporphyrin-III C-methyltransferase: cobA (HN014_10270), cobA (HN014_19890).
- Cobalt-sirohydrochlorin => Cobalt-factor III. Cobalt-sirohydrochlorin + S-Adenosyl-L-methionine <=> Cobalt-factor III + S-Adenosyl-L-homocysteine (R05808, EC 2.1.1.151). Catalysed by precorrin-2/cobalt-factor-2 C20-methyltransferase: cobI (HN014_20230).
- Cobalt-dihydro-precorrin 6 => Cobalt-precorrin 7. Cobalt-dihydro-precorrin 6 + S-Adenosyl-L-methionine <=> Cobalt-precorrin 7 + S-Adenosyl-L-homocysteine + CO2 (R07774, EC 2.1.1.196). Catalysed by precorrin-6B C5,15-methyltransferase / cobalt-precorrin-6B C5,C15-methyltransferase: cbiE (HN014_20210).
- Cobalt-precorrin 7 => Cobalt-precorrin 8. Cobalt-precorrin 7 + S-Adenosyl-L-methionine <=> Cobalt-precorrin 8 + S-Adenosyl-L-homocysteine (R07775, EC 2.1.1.289). Catalysed by precorrin-6B C5,15-methyltransferase / cobalt-precorrin-6B C5,C15-methyltransferase: cbiE.
- Precorrin 2 => Precorrin 3A. S-Adenosyl-L-methionine + Precorrin 2 <=> S-Adenosyl-L-homocysteine + Precorrin 3A + H+ (R03948, EC 2.1.1.130). Catalysed by precorrin-2/cobalt-factor-2 C20-methyltransferase: cobI.
- Precorrin 6Y => Precorrin 8X. 2 S-Adenosyl-L-methionine + Precorrin 6Y <=> 2 S-Adenosyl-L-homocysteine + Precorrin 8X + CO2 (R05149, EC 2.1.1.132). Catalysed by precorrin-6B C5,15-methyltransferase / cobalt-precorrin-6B C5,C15-methyltransferase: cbiE.
- Hydrogenobyrinate a,c diamide => Cob(II)yrinate a,c diamide. Hydrogenobyrinate a,c diamide + Cobalt ion + ATP + H2O <=> Cob(II)yrinate a,c diamide + Orthophosphate + ADP + H+ (R05227, EC 6.6.1.2). Catalysed by cobaltochelatase CobN: cobN (HN014_19900).
- Malonyl-[acp] methyl ester => 3-Ketoglutaryl-[acp] methyl ester. Malonyl-[acp] methyl ester + Malonyl-[acyl-carrier protein] <=> 3-Ketoglutaryl-[acp] methyl ester + CO2 + Acyl-carrier protein (R10115, EC 2.3.1.179). Catalysed by 3-oxoacyl-[acyl-carrier-protein] synthase II: fabF (HN014_06755).
- 3-Ketoglutaryl-[acp] methyl ester => 3-Hydroxyglutaryl-[acp] methyl ester. 3-Ketoglutaryl-[acp] methyl ester + NADPH + H+ <=> 3-Hydroxyglutaryl-[acp] methyl ester + NADP+ (R10116, EC 1.1.1.100). Catalysed by 3-oxoacyl-[acyl-carrier protein] reductase: fabG (HN014_16835).
- Glutaryl-[acp] methyl ester => 3-Ketopimeloyl-[acp] methyl ester. Glutaryl-[acp] methyl ester + Malonyl-[acyl-carrier protein] <=> 3-Ketopimeloyl-[acp] methyl ester + CO2 + Acyl-carrier protein (R10119, EC 2.3.1.179). Catalysed by 3-oxoacyl-[acyl-carrier-protein] synthase II: fabF.
- 3-Ketopimeloyl-[acp] methyl ester => 3-Hydroxypimeloyl-[acp] methyl ester. 3-Ketopimeloyl-[acp] methyl ester + NADPH + H+ <=> 3-Hydroxypimeloyl-[acp] methyl ester + NADP+ (R10120, EC 1.1.1.100). Catalysed by 3-oxoacyl-[acyl-carrier protein] reductase: fabG.
- GTP => 2,5-Diamino-6-(5-phospho-D-ribosylamino)pyrimidin-4(3H)-one. GTP + 4 H2O <=> Formate + 2,5-Diamino-6-(5-phospho-D-ribosylamino)pyrimidin-4(3H)-one + 2 Orthophosphate (R00425, EC 3.5.4.25). Catalysed by 3,4-dihydroxy 2-butanone 4-phosphate synthase / GTP cyclohydrolase II: ribB (HN014_20305).
- 2,5-Diamino-6-(5-phospho-D-ribosylamino)pyrimidin-4(3H)-one => 5-Amino-6-(5'-phosphoribosylamino)uracil. 2,5-Diamino-6-(5-phospho-D-ribosylamino)pyrimidin-4(3H)-one + H2O <=> 5-Amino-6-(5'-phosphoribosylamino)uracil + Ammonia (R03459, EC 3.5.4.26). Catalysed by diaminohydroxyphosphoribosylaminopyrimidine deaminase / 5-amino-6-(5-phosphoribosylamino)uracil reductase: ribD (HN014_22090).
- 5-Amino-6-(5'-phosphoribosylamino)uracil => 5-Amino-6-(5'-phospho-D-ribitylamino)uracil. 5-Amino-6-(5'-phospho-D-ribitylamino)uracil + NADP+ <=> 5-Amino-6-(5'-phosphoribosylamino)uracil + NADPH + H+ (R03458, EC 1.1.1.193). Catalysed by diaminohydroxyphosphoribosylaminopyrimidine deaminase / 5-amino-6-(5-phosphoribosylamino)uracil reductase: ribD.
- D-Ribulose 5-phosphate => L-3,4-Dihydroxybutan-2-one 4-phosphate. D-Ribulose 5-phosphate <=> L-3,4-Dihydroxybutan-2-one 4-phosphate + Formate (R07281, EC 4.1.99.12). Catalysed by 3,4-dihydroxy 2-butanone 4-phosphate synthase / GTP cyclohydrolase II: ribB.
- L-Tyrosine => Iminoglycine. L-Tyrosine + S-Adenosyl-L-methionine + Reduced acceptor <=> Iminoglycine + 4-Cresol + 5'-Deoxyadenosine + L-Methionine + Acceptor (R10246, EC 4.1.99.19). Catalysed by 2-iminoacetate synthase: thiH (HN014_05885).
- Aminoimidazole ribotide => 4-Amino-2-methyl-5-(phosphooxymethyl)pyrimidine. Aminoimidazole ribotide + S-Adenosyl-L-methionine <=> 4-Amino-2-methyl-5-(phosphooxymethyl)pyrimidine + 5'-Deoxyadenosine + L-Methionine + Formate + CO (R03472, EC 4.1.99.17). Catalysed by phosphomethylpyrimidine synthase: thiC (HN014_05910).
- Thiamin monophosphate => Thiamin diphosphate. ATP + Thiamin monophosphate <=> ADP + Thiamin diphosphate (R00617, EC 2.7.4.16). Catalysed by thiamine-monophosphate kinase: thiL (HN014_06860).
- 2-Methoxy-6-all-trans-polyprenyl-1,4-benzoquinol => 5-Methoxy-2-methyl-3-(all-trans-polyprenyl)benzene-1,4-diol. S-Adenosyl-L-methionine + 2-Methoxy-6-all-trans-polyprenyl-1,4-benzoquinol <=> S-Adenosyl-L-homocysteine + 5-Methoxy-2-methyl-3-(all-trans-polyprenyl)benzene-1,4-diol (R09737, EC 2.1.1.201). Catalysed by demethylmenaquinone methyltransferase / 2-methoxy-6-polyprenyl-1,4-benzoquinol methylase: ubiE.
- Adenosyl cobyrinate hexaamide => Adenosyl cobinamide. ATP + Adenosyl cobyrinate hexaamide + (R)-1-Aminopropan-2-ol <=> ADP + Orthophosphate + Adenosyl cobinamide (R07302, EC 6.3.1.10). Catalysed by adenosylcobinamide-phosphate synthase: cobD (HN014_19860).
- Adenosyl cobyrinate hexaamide => Adenosyl cobinamide phosphate. Adenosyl cobyrinate hexaamide + D-1-Aminopropan-2-ol O-phosphate + ATP <=> Adenosyl cobinamide phosphate + ADP + Orthophosphate (R06529, EC 6.3.1.10). Catalysed by adenosylcobinamide-phosphate synthase: cobD.
- Dimethylbenzimidazole => N1-(5-Phospho-alpha-D-ribosyl)-5,6-dimethylbenzimidazole. Nicotinate D-ribonucleotide + Dimethylbenzimidazole <=> Nicotinate + N1-(5-Phospho-alpha-D-ribosyl)-5,6-dimethylbenzimidazole + H+ (R04148, EC 2.4.2.21). Catalysed by nicotinate-nucleotide--dimethylbenzimidazole phosphoribosyltransferase: cobT (HN014_15635).
- N1-(5-Phospho-alpha-D-ribosyl)-5,6-dimethylbenzimidazole => alpha-Ribazole. N1-(5-Phospho-alpha-D-ribosyl)-5,6-dimethylbenzimidazole + H2O <=> alpha-Ribazole + Orthophosphate (R04594, EC 3.1.3.73). Catalysed by alpha-ribazole phosphatase: cobC (HN014_15620).
- Coproporphyrin III => Fe-coproporphyrin III. Fe-coproporphyrin III + 2 H+ <=> Coproporphyrin III + Fe2+ (R11329, EC 4.99.1.9). Catalysed by protoporphyrin/coproporphyrin ferrochelatase: hemH.
- 3-Hydroxy-L-kynurenine => 3-Hydroxyanthranilate. 3-Hydroxy-L-kynurenine + H2O <=> 3-Hydroxyanthranilate + L-Alanine (R02668, EC 3.7.1.3). Catalysed by kynureninase: kynU (HN014_11875).
- 7,8-Dihydroneopterin => 6-(Hydroxymethyl)-7,8-dihydropterin. 7,8-Dihydroneopterin <=> Glycolaldehyde + 6-(Hydroxymethyl)-7,8-dihydropterin (R03504, EC 4.1.2.25). Catalysed by 7,8-dihydroneopterin aldolase/epimerase/oxygenase: folB (HN014_07070).
- 6-(Hydroxymethyl)-7,8-dihydropterin => Dihydropteroate. 6-(Hydroxymethyl)-7,8-dihydropterin + 4-Aminobenzoate <=> Dihydropteroate + H2O (R03066, EC 2.5.1.15). Catalysed by dihydropteroate synthase: folP (HN014_01790).
- 6-Hydroxymethyl-7,8-dihydropterin diphosphate => Dihydropteroate. 6-Hydroxymethyl-7,8-dihydropterin diphosphate + 4-Aminobenzoate <=> Diphosphate + Dihydropteroate (R03067, EC 2.5.1.15). Catalysed by dihydropteroate synthase: folP.
- 2-Oxo-3-hydroxy-4-phosphobutanoate <=> O-Phospho-4-hydroxy-L-threonine. O-Phospho-4-hydroxy-L-threonine + 2-Oxoglutarate <=> 2-Oxo-3-hydroxy-4-phosphobutanoate + L-Glutamate (R05085, EC 2.6.1.52). Catalysed by phosphoserine aminotransferase: serC (HN014_16305).
- 3-Amino-2-oxopropyl phosphate => Pyridoxine phosphate. 3-Amino-2-oxopropyl phosphate + 1-Deoxy-D-xylulose 5-phosphate <=> Pyridoxine phosphate + Orthophosphate + 2 H2O (R05838, EC 2.6.99.2). Catalysed by pyridoxine 5-phosphate synthase: HN014_09740.
- Pyridoxine phosphate => Pyridoxal phosphate. Pyridoxine phosphate + Oxygen <=> Hydrogen peroxide + Pyridoxal phosphate (R00278, EC 1.4.3.5). Catalysed by pyridoxamine 5'-phosphate oxidase: pdxH (HN014_05510), pdxH (HN014_16945).
- 3-Methyl-2-oxobutanoic acid => 2-Dehydropantoate. 5,10-Methylenetetrahydrofolate + 3-Methyl-2-oxobutanoic acid + H2O <=> Tetrahydrofolate + 2-Dehydropantoate (R01226, EC 2.1.2.11). Catalysed by 3-methyl-2-oxobutanoate hydroxymethyltransferase: panB (HN014_20815).
- Pantetheine 4'-phosphate => Dephospho-CoA. ATP + Pantetheine 4'-phosphate <=> Diphosphate + Dephospho-CoA (R03035, EC 2.7.7.3). Catalysed by pantetheine-phosphate adenylyltransferase: coaD (HN014_00695).
- L-Glutamine => Carbamoyl phosphate. 2 ATP + L-Glutamine + HCO3- + H2O <=> 2 ADP + Orthophosphate + L-Glutamate + Carbamoyl phosphate (R00575, EC 6.3.5.5). Catalysed by carbamoyl-phosphate synthase large subunit: carB (HN014_15570); carbamoyl-phosphate synthase small subunit: carA (HN014_01910).
- Orotidine 5'-phosphate => UMP. Orotidine 5'-phosphate <=> UMP + CO2 (R00965, EC 4.1.1.23). Catalysed by orotidine-5'-phosphate decarboxylase: pyrF (HN014_13395).
- (R)-Pantoate + beta-Alanine => Pantothenate. ATP + (R)-Pantoate + beta-Alanine <=> AMP + Diphosphate + Pantothenate (R02473, EC 6.3.2.1). Catalysed by pantoate--beta-alanine ligase: HN014_06210.
- GTP => (8S)-3',8-Cyclo-7,8-dihydroguanosine 5'-triphosphate. GTP + S-Adenosyl-L-methionine + Reduced acceptor <=> (8S)-3',8-Cyclo-7,8-dihydroguanosine 5'-triphosphate + 5'-Deoxyadenosine + L-Methionine + Acceptor (R09394, EC 4.1.99.22). Catalysed by GTP 3',8-cyclase: moaA (HN014_03560).
- 8-Amino-7-(carboxyamino)nonanoate => Dethiobiotin. 8-Amino-7-(carboxyamino)nonanoate + ATP <=> Dethiobiotin + ADP + Orthophosphate (R12934, EC 6.3.3.3). Catalysed by dethiobiotin synthetase: bioD.
- N6-(1,2-Dicarboxyethyl)-AMP => AMP. N6-(1,2-Dicarboxyethyl)-AMP <=> Fumarate + AMP (R01083, EC 4.3.2.2). Catalysed by adenylosuccinate lyase: purB (HN014_15680).
- UMP <=> UDP. ATP + UMP <=> ADP + UDP (R00158, EC 2.7.4.22). Catalysed by uridylate kinase: HN014_09395.
- Heme => Heme O. Heme + H2O + trans,trans-Farnesyl diphosphate <=> Heme O + Diphosphate (R07411, EC 2.5.1.141). Catalysed by heme o synthase: cyoE (HN014_09580).
- GTP => 7,8-Dihydroneopterin 3'-triphosphate. GTP + H2O <=> 7,8-Dihydroneopterin 3'-triphosphate + Formate (R00424, EC 3.5.4.16). Catalysed by GTP cyclohydrolase IA: folE (HN014_00910), folE (HN014_16275), folE (HN014_19630).
- Enzyme N6-(dihydrolipoyl)lysine <=> Enzyme N6-(lipoyl)lysine. Enzyme N6-(dihydrolipoyl)lysine + NAD+ <=> Enzyme N6-(lipoyl)lysine + NADH + H+ (R07618, EC 1.8.1.4). Catalysed by dihydrolipoyl dehydrogenase: lpdA (HN014_17180), lpdA (HN014_21695).
- Reduced FMN => Dimethylbenzimidazole. Reduced FMN + Oxygen <=> Dimethylbenzimidazole + D-Erythrose 4-phosphate + H2O (R09083, EC 1.13.11.79). Catalysed by 5,6-dimethylbenzimidazole synthase: bluB (HN014_20220).

Modules complete in this genome:
- Adenine ribonucleotide biosynthesis, IMP => ADP,ATP (M00049)
- Pantothenate biosynthesis, valine/L-aspartate => pantothenate (M00119)
- Coenzyme A biosynthesis, pantothenate => CoA (M00120)
- Heme biosynthesis, plants and bacteria, glutamate => heme (M00121)
- Cobalamin biosynthesis, cobyrinate a,c-diamide => cobalamin (M00122)
- Biotin biosynthesis, pimeloyl-ACP/CoA => biotin (M00123)
- Lipoic acid biosynthesis, plants and bacteria, octanoyl-ACP => dihydrolipoyl-E2/H (M00881)
